One subsystem of The Consensus Genome-Scale Metabolic Model of Yeast (hongzhonglu/digital_cell_course), a genome-scale metabolic model of Saccharomyces cerevisiae S288C: 50 reactions and 29 genes.

1. carbamoyl-phosphate synthase (glutamine-hydrolysing), EC 2.1.3.2, 6.3.5.5
   2 ATP + bicarbonate + H2O + L-glutamine => 2 ADP + carbamoyl phosphate + 2 H+ + L-glutamate + phosphate  (cytoplasm)
   Genes: URA2 and CPA2 and CPA1

2. aspartate carbamoyltransferase, EC 2.1.3.2, 6.3.5.5
   carbamoyl phosphate + L-aspartate => H+ + N-carbamoyl-L-aspartate + phosphate  (cytoplasm)
   Genes: URA2

3. dihydroorotase, EC 3.5.2.3
   (S)-dihydroorotate + H2O <=> H+ + N-carbamoyl-L-aspartate  (cytoplasm)
   Genes: URA4
   Evidence: PMID 2897615

4. dCMP deaminase, EC 3.5.4.12
   dCMP + H+ + H2O <=> ammonium + dUMP  (cytoplasm)
   Genes: DCD1

5. thymidylate synthase, EC 2.1.1.45
   5,10-methylenetetrahydrofolate + dUMP => dihydrofolic acid + dTMP  (cytoplasm)
   Genes: CDC21

6. 5'-nucleotidase (dTMP)
   dTMP + H2O => phosphate + thymidine  (cytoplasm)
   Genes: YGK1 or YBR242W

7. thymidine kinase (ATP:thymidine)
   ATP + thymidine => ADP + dTMP + H+  (cytoplasm)

8. 5'-nucleotidase (dUMP)
   dUMP + H2O => 2'-deoxyuridine + phosphate  (cytoplasm)

9. deoxyuridine kinase (ATP:deoxyuridine)
   2'-deoxyuridine + ATP => ADP + dUMP + H+  (cytoplasm)

10. dihydoorotic acid dehydrogenase, EC 1.3.98.1
   (S)-dihydroorotate + fumarate => orotate + succinate  (cytoplasm)
   Genes: URA1
   Evidence: PMID 1409592

11. orotate phosphoribosyltransferase, EC 2.4.2.10
   diphosphate + orotidine 5'-(dihydrogen phosphate) <=> orotate + PRPP  (cytoplasm)
   Genes: URA5 or URA10

12. uracil phosphoribosyltransferase, EC 2.4.2.9
   PRPP + uracil => diphosphate + UMP  (cytoplasm)
   Genes: FUR1

13. UMP kinase, EC 2.7.4.14
   ATP + UMP => ADP + UDP  (cytoplasm)
   Genes: URA6

14. nucleoside diphosphatase, EC 3.6.1.42
   H2O + UDP => H+ + phosphate + UMP  (Golgi)
   Genes: GDA1

15. nucleoside diphosphate kinase, EC 2.7.4.6
   ATP + dTDP => ADP + dTTP  (cytoplasm)
   Genes: YNK1

16. nucleoside diphosphate kinase, EC 2.7.4.6
   ATP + dUDP <=> ADP + dUTP  (cytoplasm)
   Genes: YNK1

17. nucleoside-diphosphate kinase (ATP:UDP), EC 2.7.4.6
   ATP + UDP => ADP + UTP  (cytoplasm)
   Genes: YNK1

18. CTP synthase (glutamine), EC 6.3.4.2
   ATP + H2O + L-glutamine + UTP => ADP + CTP + 2 H+ + L-glutamate + phosphate  (cytoplasm)
   Genes: URA7 or URA8

19. ribonucleoside-triphosphate reductase (CTP)
   CTP + H+ + TRX1 => dCTP + H2O + TRX1 disulphide  (cytoplasm)
   Genes: TRX2
   Note: alternative MetaNetX ID MNXR137378 (PR #220) | model.S(601,742) curated (PR #222)

20. CTP synthase (NH3), EC 6.3.4.2
   ammonium + ATP + UTP => ADP + CTP + 2 H+ + phosphate  (cytoplasm)
   Genes: URA7 or URA8

21. ribonucleoside-triphosphate reductase (UTP)
   H+ + UTP + TRX1 => dUTP + H2O + TRX1 disulphide  (cytoplasm)
   Genes: TRX2
   Note: alternative MetaNetX ID MNXR137379 (PR #220) | model.S(601,744) curated (PR #222)

22. orotidine-5'-phosphate decarboxylase, EC 4.1.1.23
   H+ + orotidine 5'-(dihydrogen phosphate) => CO2 + UMP  (cytoplasm)
   Genes: URA3

23. ribonucleotide reductase, EC 1.17.4.1
   CDP + H+ + TRX1 => dCDP + H2O + TRX1 disulphide  (nucleus)
   Genes: RNR1 or RNR4 or RNR3 or RNR2
   Note: alternative MetaNetX ID MNXR137339 (PR #220) | model.S(607,748) curated (PR #222)

24. 5'-nucleotidase (dCMP)
   dCMP + H2O => deoxycytidine + phosphate  (cytoplasm)
   Genes: YGK1 or YBR242W

25. CMP nucleosidase
   CMP + H2O => cytosine + ribose-5-phosphate  (cytoplasm)

26. cytosine deaminase, EC 3.5.4.1
   cytosine + H+ + H2O => ammonium + uracil  (cytoplasm)
   Genes: FCY1

27. yUMP synthetase, EC 5.4.99.-, 5.4.99.25, 5.4.99.44, 5.4.99.45
   ribose-5-phosphate + uracil <=> H2O + pseudouridine 5'-phosphate  (cytoplasm)
   Genes: DEG1 or PUS2 or PUS4 or PUS1

28. pyrimidine-nucleoside phosphorylase (uracil)
   phosphate + uridine <=> alpha-D-ribose 1-phosphate(2-) + uracil  (cytoplasm)

29. cytidylate kinase (CMP)
   ATP + CMP => ADP + CDP  (cytoplasm)
   Genes: URA6

30. nucleoside diphosphate kinase, EC 2.7.4.6
   ATP + CDP => ADP + CTP  (cytoplasm)
   Genes: YNK1

31. ribonucleotide reductase, EC 1.17.4.1
   CDP + H+ + TRX1 => dCDP + H2O + TRX1 disulphide  (cytoplasm)
   Genes: RNR1 or RNR4 or RNR3 or RNR2
   Note: alternative MetaNetX ID MNXR137339 (PR #220) | model.S(601,747) curated (PR #222)

32. nucleoside diphosphate kinase, EC 2.7.4.6
   ATP + dCDP => ADP + dCTP  (cytoplasm)
   Genes: YNK1

33. cytidylate kinase (dCMP)
   ATP + dCMP <=> ADP + dCDP  (cytoplasm)
   Genes: URA6

34. alkaline phosphatase, EC 3.1.3.-
   H2O + uridine 2'-phosphate => phosphate + uridine  (cytoplasm)
   Note: added after the Biolog update (PR #149); rhea:37355;uridine 2'-phosphate_P Source

35. uridine hydrolase, EC 3.2.2.3
   H2O + uridine => D-ribose + uracil  (cytoplasm)
   Genes: URH1
   Evidence: PMID 23670538

36. Uridine 3'-monophosphate phosphohydrolase, EC 3.1.3.6
   H2O + 3'-UMP => phosphate + uridine  (cytoplasm)
   Note: added after the Biolog update (PR #149); rhea:27890;3'-UMP_P Source

37. alkaline phosphatase, EC 3.1.3.-
   H2O + cytidine 2'-phosphate => cytidine + phosphate  (cytoplasm)
   Note: added after the Biolog update (PR #149); rhea:37351;cytidine 2'-phosphate_P Source

38. cytidine nucleosidase, EC 3.2.2.3
   cytidine + H2O => cytosine + D-ribose  (cytoplasm)
   Genes: URH1
   Note: New rxns from databases curation (PR #304)

39. deoxynucleotide 3'-phosphatase, EC 3.1.3.34
   H2O + thymidine 3'-monophosphate => phosphate + thymidine  (cytoplasm)
   Note: added after the Biolog update (PR #149); rhea:37247;thymidine 3'-monophosphate_P Source

40. nucleotide-specific phosphatase (thymidine 5'-monophosphate)
   H2O + thymidine 5'-monophosphate => phosphate + thymidine  (cytoplasm)
   Note: added after the Biolog update (PR #149); thymidine 5'-monophosphate_P Source

41. 5-methylcytosine deaminase, EC 3.5.4.1
   H+ + H2O + 5-methylcytosine => ammonium + thymine  (cytoplasm)
   Genes: FCY1
   Note: New rxns from databases curation (PR #304)

42. nucleoside diphosphate kinase, EC 2.7.4.6
   ATP + CDP => ADP + CTP  (mitochondrion)
   Genes: YNK1
   Note: New rxns from databases curation (PR #304)

43. nucleoside diphosphate kinase, EC 2.7.4.6
   ATP + dADP => ADP + dATP  (mitochondrion)
   Genes: YNK1
   Note: New rxns from databases curation (PR #304)

44. nucleoside diphosphate kinase, EC 2.7.4.6
   ATP + dCDP => ADP + dCTP  (mitochondrion)
   Genes: YNK1
   Note: New rxns from databases curation (PR #304)

45. nucleoside diphosphate kinase, EC 2.7.4.6
   ATP + dGDP => ADP + dGTP  (mitochondrion)
   Genes: YNK1
   Note: New rxns from databases curation (PR #304)

46. nucleoside diphosphate kinase, EC 2.7.4.6
   ATP + dTDP => ADP + dTTP  (mitochondrion)
   Genes: YNK1
   Note: New rxns from databases curation (PR #304)

47. nucleoside diphosphate kinase, EC 2.7.4.6
   ATP + GDP => ADP + GTP  (mitochondrion)
   Genes: YNK1
   Note: New rxns from databases curation (PR #304)

48. nucleoside diphosphate kinase, EC 2.7.4.6
   ATP + IDP => ADP + ITP  (mitochondrion)
   Genes: YNK1
   Note: New rxns from databases curation (PR #304)

49. nucleoside diphosphate kinase, EC 2.7.4.6
   ATP + dIDP <=> ADP + dITP  (mitochondrion)
   Genes: YNK1
   Note: New rxns from databases curation (PR #304)

50. nucleoside diphosphate kinase, EC 2.7.4.6
   ATP + dUDP <=> ADP + dUTP  (mitochondrion)
   Genes: YNK1
   Note: New rxns from databases curation (PR #304)

Genes: URA2, CPA2, CPA1, URA7, URA8, FCY1, DCD1, URA4, URA1, GDA1, YNK1, URA5, URA10, URA3, TRX2, RNR1, RNR4, RNR3, RNR2, CDC21, URA6, FUR1, DEG1, PUS2, PUS4, PUS1, YGK1, YBR242W, URH1

Subsystem: Pyrimidine metabolism